Streptomycin biosynthesis in Gardnerella vaginalis
Subsystem of 2702.177 (emmamglass/Gardnerella_Pangenome), a genome-scale metabolic model of Gardnerella vaginalis. It holds 3 reactions and 3 genes.
The model file names no subsystems; reactions are grouped by the subsystem or pathway that their identifiers have in BiGG, VMH, KEGG or MetaCyc, so a group may be only a fragment of its pathway.
The model names genes by KEGG entries, such as gvh:HMPREF9231_0053. These are probably homologs, not this organism's own genes.

reaction | equation | compartment | EC | gene rule | PMID
Hexokinase | D-Glucose + ATP ⇌ ADP + H+ + D-glucose-6-phosphate | cytosol | 2.7.1.1, 2.7.1.2 | gvh:HMPREF9231_0053 | -
1D-myo-inositol-3-phosphate lyase (isomerizing) | 6-O-phosphonato-alpha-D-glucopyranose → Inositol 3-phosphate | cytosol | 5.5.1.4 | gva:HMPREF0424_1276 | -
Myo-Inositol-1(Or 4)-Monophosphatase | Inositol 3-phosphate + H2O → Phosphate + L-Inositol | cytosol | 3.1.3.25 | gva:HMPREF0424_0896 | -

Genes: gva:HMPREF0424_0896, gvh:HMPREF9231_0053, gva:HMPREF0424_1276